Jol_et_al2012_Yeast_network_EFM_NET_analysis_with_xylose (HaoLuoChalmers/efm), a genome-scale metabolic model of an organism or community that the file does not name: subsystems with one or two reactions
The model file names no subsystems; reactions are grouped by the subsystem or pathway that their identifiers have in BiGG, VMH, KEGG or MetaCyc, so a group may be only a fragment of its pathway.

Glycine, serine, alanine, and threonine metabolism
1. ASPKi
   asp-L + atp ⇌ 4pasp + adp  (cytoplasm)

TCA cycle
1. Pyruvate carboxylase, EC 6.4.1.1
   atp + co2tot + pyr ⇌ adp + h + oaa + pi  (cytoplasm)

Urea cycle/amino group metabolism
1. N acetyl g glutamyl phosphate reductase  irreversible  mitochondrial, EC 1.2.1.38
   acg5p + h + nadph ⇌ acg5sa + nadp + pi  (mitochondrion)

Glycerophospholipid metabolism
1. Glycerol 3 phosphate dehydrogenase  NAD, EC 1.1.1.8, 1.1.1.94
   dhap + h + nadh ⇌ glyc3p + nad  (cytoplasm)

Methane metabolism
1. Formate dehydrogenase, EC 1.2.1.2
   for + h2o + nad ⇌ co2tot + nadh  (cytoplasm)

Purine metabolism
1. Adenylate kinase  mitochondrial, EC 2.7.4.3
   amp + atp → 2 adp  (mitochondrion)

Nucleotide Salvage Pathway
1. Adenylate kinase, EC 2.7.4.3
   amp + atp → 2 adp  (cytoplasm)

Lysine metabolism
1. 2 aminoadipate transaminase, EC 2.6.1.39
   2oxoadp + glu-L → akg + L2aadp  (cytoplasm)

Amino Acid Metabolism
1. Homocitrate synthase
   accoa + akg + h2o → coa + hcit + h  (cytoplasm)